Cardiolipin Biosynthesis CL(16:1(9Z)/16:1(9Z)/18:2(9Z,12Z)/18:4(6Z,9Z,12Z,15Z)) (SMP0284101)

Organism: Mus musculus
Category: Metabolite Pathway / Metabolic

Description
Cardiolipin (CL) is an important component of the inner mitochondrial membrane where it constitutes about 20% of the total lipid composition. It is essential for the optimal function of numerous enzymes that are involved in mitochondrial energy metabolism (Wikipedia). Cardiolipin biosynthesis occurs mainly in the mitochondria, but there also exists an alternative synthesis route for CDP-diacylglycerol that takes place in the endoplasmic reticulum. This second route may supplement this pathway. All membrane-localized enzymes are coloured dark green in the image. First, dihydroxyacetone phosphate (or glycerone phosphate) from glycolysis is used by the cytosolic enzyme glycerol-3-phosphate dehydrogenase [NAD(+)] to synthesize sn-glycerol 3-phosphate. Second, the mitochondrial outer membrane enzyme glycerol-3-phosphate acyltransferase esterifies an acyl-group to the sn-1 position of sn-glycerol 3-phosphate to form 1-acyl-sn-glycerol 3-phosphate (lysophosphatidic acid or LPA). Third, the enzyme 1-acyl-sn-glycerol-3-phosphate acyltransferase converts LPA into phosphatidic acid (PA or 1,2-diacyl-sn-glycerol 3-phosphate) by esterifying an acyl-group to the sn-2 position of the glycerol backbone. PA is then transferred to the inner mitochondrial membrane to continue cardiolipin synthesis. Fourth, magnesium-dependent phosphatidate cytidylyltransferase catalyzes the conversion of PA into CDP-diacylglycerol. Fifth, CDP-diacylglycerol--glycerol-3-phosphate 3-phosphatidyltransferase synthesizes phosphatidylglycerophosphate (PGP). Sixth, phosphatidylglycerophosphatase and protein-tyrosine phosphatase dephosphorylates PGP to form phosphatidylglycerol (PG). Last, cardiolipin synthase catalyzes the synthesis of cardiolipin by transferring a phosphatidyl group from a second CDP-diacylglycerol to PG. It requires a divalent metal cation cofactor.

Proteins
Glycerol-3-phosphate dehydrogenase [NAD(+)], cytoplasmic (Gpd1, P13707); Glycerol-3-phosphate dehydrogenase [NAD(+)], cytoplasmic (Gpd1, Q5DTS5); 1-Acyl-sn-glycerol-3-phosphate acyltransferase epsilon (Agpat5, Q9D1E8); 1-acyl-sn-glycerol-3-phosphate acyltransferase epsilon (Agpat5, Q8CGN6); Phosphatidate cytidylyltransferase 2 (Cds2, Q99L43); Phosphatidate cytidylyltransferase 2 (Cds2, Q6NSU1); CDP-diacylglycerol--glycerol-3-phosphate 3-phosphatidyltransferase, mitochondrial (Pgs1, Q8BHF7); CDP-diacylglycerol--glycerol-3-phosphate 3-phosphatidyltransferase, mitochondrial (Pgs1, Q8R4R7); Phosphatidylglycerophosphatase and protein-tyrosine phosphatase 1 (Ptpmt1, Q66GT5); Phosphatidylglycerophosphatase and protein-tyrosine phosphatase 1 (Ptpmt1, Q9D622); Glycerol-3-phosphate acyltransferase; Cardiolipin synthase

Genes in the diagram
Gpam, Crls1

Metabolites
CDP-DG(16:1(9Z)/16:1(9Z)); Coenzyme A; Cytidine monophosphate; Cytidine triphosphate; Dihydroxyacetone phosphate; Glycerol 3-phosphate; Hydrogen Ion; LysoPA(16:1(9Z)/0:0); NAD; NADH; PA(16:1(9Z)/16:1(9Z)); Palmitoleyl-CoA; PG(16:0/16:0); PGP(16:1(9Z)/16:1(9Z)); Phosphate; Pyrophosphate; Water

Reactions among these elements
1. Dihydroxyacetone phosphate + NADH => Glycerol 3-phosphate + NAD; catalyst: Glycerol-3-phosphate dehydrogenase [NAD(+)], cytoplasmic (Gpd1)
2. Palmitoleyl-CoA + Glycerol 3-phosphate => Coenzyme A + LysoPA(16:1(9Z)/0:0); catalyst: Glycerol-3-phosphate acyltransferase (Gpam), glycerol-3-phosphate acyltransferase
3. LysoPA(16:1(9Z)/0:0) + Palmitoleyl-CoA => PA(16:1(9Z)/16:1(9Z)) + Coenzyme A; catalyst: 1-Acyl-sn-glycerol-3-phosphate acyltransferase epsilon (Agpat5)
4. Cytidine triphosphate + PA(16:1(9Z)/16:1(9Z)) => Pyrophosphate + CDP-DG(16:1(9Z)/16:1(9Z)); catalyst: Phosphatidate cytidylyltransferase 2 (Cds2)
5. CDP-DG(16:1(9Z)/16:1(9Z)) + Glycerol 3-phosphate => PGP(16:1(9Z)/16:1(9Z)) + Cytidine monophosphate; catalyst: CDP-diacylglycerol--glycerol-3-phosphate 3-phosphatidyltransferase, mitochondrial (Pgs1)

References
PMID 3027100, PMID 3755721, PMID 3015943, PMID 1721057, PMID 16682971, PMID 16141072